Folate metabolism in Staphylococcus aureus M1167
Subsystem of AGORA2 Staphylococcus aureus M1167, a genome-scale metabolic model of Staphylococcus aureus M1167, version 2.01. It holds 24 reactions and 18 genes.

1. 4-amino-4-deoxychorismate synthase (ADCS), EC 2.6.1.85
   chorismate + L-glutamine → 4-amino-4-deoxychorismate + L-glutamate  (cytosol)
   Genes: 1158471.3.633_21.peg or 1158471.3.634_22.peg

2. 4-aminobenzoate synthase (ADCL), EC 4.1.3.38
   4-amino-4-deoxychorismate → 4-Aminobenzoate + H+ + Pyruvate  (cytosol)
   Genes: 1158471.3.634_22.peg or 1158471.3.635.peg

3. dihydropteroate synthase (DHPS), EC 2.5.1.15
   2-Amino-4-hydroxy-6-hydroxymethyl-7,8-dihydropteridine + 4-Aminobenzoate → Dihydropteroate + H2O  (cytosol)
   Genes: U5W_RS06215

4. dihydrofolate synthase (DHFS), EC 6.3.2.12
   ATP + Dihydropteroate + L-glutamate → ADP + 7,8-Dihydrofolate + H+ + phosphate  (cytosol)
   Genes: 1158471.3.1538_11_19.peg

5. dihydrofolate reductase (DHFOR2), EC 1.5.1.3
   7,8-Dihydrofolate + NADP+ ⇌ Folate + NADPH  (cytosol)
   Genes: U5W_RS10555

6. Dihydrofolate Reductase (DHFR), EC 1.5.1.3
   7,8-Dihydrofolate + H+ + NADPH ⇌ NADP+ + 5,6,7,8-Tetrahydrofolate  (cytosol)
   Genes: 1158471.3.1298_12.peg

7. TetrahydrofolateL-glutamate gamma-ligase (ADP-forming) (FPGS_tm), EC 6.3.2.17
   ATP + L-glutamate + 5,6,7,8-Tetrahydrofolate → ADP + H+ + phosphate + Tetrahydrofolyl-[Glu](2)  (cytosol)
   Genes: 1158471.3.1538_11_19.peg

8. Formate-Tetrahydrofolate Ligase (FTHFL), EC 6.3.2.17
   ATP + Formate + 5,6,7,8-Tetrahydrofolate → 10-Formyltetrahydrofolate + ADP + phosphate  (cytosol)
   Genes: U5W_RS12055

9. Folylpolyglutamate Synthetase (10Fthf) (FPGS7), EC 6.3.2.17
   10-Formyltetrahydrofolate + ATP + 4 L-glutamate → 10-formyltetrahydrofolate-[Glu](5) + ADP + 3 H2O + H+ + phosphate  (cytosol)
   Genes: U5W_RS11720 and U5W_RS11720

10. Methenyltetrahydrofolate Cyclohydrolase (MTHFC), EC 3.5.4.9
   H2O + 5,10-Methenyltetrahydrofolate ⇌ 10-Formyltetrahydrofolate + H+  (cytosol)
   Genes: U5W_RS12055 or (U5W_RS08750 and U5W_RS08750)

11. dihydropteroate synthase (FOLD3), EC 2.5.1.15
   2-Amino-4-hydroxy-6-hydroxymethyl-7,8-dihydropteridine diphosphate + 4-Aminobenzoate → Dihydropteroate + Diphosphate  (cytosol)
   Genes: 1158471.3.435.peg

12. alkaline phosphatase (Dihydroneopterin) (AKP1), EC 3.1.3.1
   7,8-dihydroneopterin 3-triphosphate(4-) + 3 H2O → Dihydroneopterin + 2 H+ + 3 phosphate  (cytosol)
   Genes: U5W_RS16845

13. dihydroneopterin aldolase (DHNPA), EC 4.1.2.25
   Dihydroneopterin → 2-Amino-4-hydroxy-6-hydroxymethyl-7,8-dihydropteridine + glycolaldehyde  (cytosol)
   Genes: 1158471.3.436_7.peg

14. 2-amino-4-hydroxy-6-hydroxymethyldihydropteridine diphosphokinase (HPPK), EC 2.7.6.3
   2-Amino-4-hydroxy-6-hydroxymethyl-7,8-dihydropteridine + ATP → 2-Amino-4-hydroxy-6-hydroxymethyl-7,8-dihydropteridine diphosphate + AMP + H+  (cytosol)
   Genes: 1158471.3.437.peg

15. Meso-diaminopimelate D-dehydrogenase (DAPMDH), EC 1.4.1.16
   meso-2,6-Diaminoheptanedioate + H2O + NADP+ ⇌ H+ + L-2-Amino-6-oxopimelate + NADPH + Ammonium  (cytosol)
   Genes: 1158471.3.1273.peg

16. Dihydroneopterin triphosphate pyrophosphatase (DNTPPA), EC 3.6.1.-
   7,8-dihydroneopterin 3-triphosphate(4-) + H2O → Dihydroneopterin monophosphate + H+ + Diphosphate  (cytosol)

17. Dihydroneopterin monophosphate dephosphorylase (DNMPPA), EC 3.6.1.-
   Dihydroneopterin monophosphate + H2O → Dihydroneopterin + phosphate  (cytosol)

18. 5-Formethyltetrahydrofolate Cyclo-Ligase (FTHFCL), EC 6.3.3.2
   5-formyltetrahydrofolate(2-) + ATP → ADP + 5,10-Methenyltetrahydrofolate + phosphate  (cytosol)
   Genes: U5W_RS11145

19. Methylenetetrahydrofolate Dehydrogenase (NADP) (MTHFD), EC 1.5.1.5
   5,10-Methylenetetrahydrofolate + NADP+ ⇌ 5,10-Methenyltetrahydrofolate + NADPH  (cytosol)
   Genes: U5W_RS08750 and U5W_RS08750

20. methylenetetrahydrofolate reductase NADPH2 (METFR), EC 1.5.1.20
   5-Methyltetrahydrofolate + NADP+ ⇌ 2 H+ + 5,10-Methylenetetrahydrofolate + NADPH  (cytosol)
   Genes: U5W_RS05570

21. GTP 7, 8-8, 9-Dihydrolase (r0120), EC 3.5.4.16
   GTP + H2O → Formamidopyrimidine nucleoside triphosphate  (cytosol)
   Genes: U5W_RS06535

22. Formamidopyrimidine Nucleoside Triphosphate 7, 8-8, 9-Dihydrolase (r0775), EC 3.5.4.16
   Formamidopyrimidine nucleoside triphosphate + H2O → 2,5-Diaminopyrimidine nucleoside triphosphate + Formate + H+  (cytosol)
   Genes: U5W_RS06535

23. GTP 7, 8-8, 9-Dihydrolase (r0777), EC 3.5.4.16
   2,5-Diaminopyrimidine nucleoside triphosphate → 2,5-Diamino-6-(5-triphosphoryl-3,4-trihydroxy-2-oxopentyl)- amino-4-oxopyrimidine  (cytosol)
   Genes: U5W_RS06535

24. 2-Amino-4-Hydroxy-6- (Erythro-1, 2, 3-Trihydroxypropyl) Dihydropteridine Triphosphate 7, 8-8, 9-Dihydrolase (r0708), EC 3.5.4.16
   7,8-dihydroneopterin 3-triphosphate(4-) + H2O → 2,5-Diamino-6-(5-triphosphoryl-3,4-trihydroxy-2-oxopentyl)- amino-4-oxopyrimidine  (cytosol)
   Genes: U5W_RS06535

Genes: 1158471.3.634_22.peg, 1158471.3.635.peg, 1158471.3.633_21.peg, U5W_RS16845, 1158471.3.1273.peg, U5W_RS10555, 1158471.3.1298_12.peg, 1158471.3.1538_11_19.peg, 1158471.3.436_7.peg, U5W_RS06215, 1158471.3.435.peg, U5W_RS11720, U5W_RS11145, U5W_RS12055, 1158471.3.437.peg, U5W_RS05570, U5W_RS08750, U5W_RS06535